Cardiolipin Biosynthesis CL(14:0/14:0/18:3(9Z,12Z,15Z)/20:0) (SMP0096271, PW097294)

Organism: Drosophila melanogaster
Category: Metabolic

Description
Cardiolipin (CL) is an important component of the inner mitochondrial membrane where it constitutes about 20% of the total lipid composition. It is essential for the optimal function of numerous enzymes that are involved in mitochondrial energy metabolism (Wikipedia). Cardiolipin biosynthesis occurs mainly in the mitochondria, but there also exists an alternative synthesis route for CDP-diacylglycerol that takes place in the endoplasmic reticulum. This second route may supplement this pathway. All membrane-localized enzymes are coloured dark green in the image. First, dihydroxyacetone phosphate (or glycerone phosphate) from glycolysis is used by the cytosolic enzyme glycerol-3-phosphate dehydrogenase [NAD(+)] to synthesize sn-glycerol 3-phosphate. Second, the mitochondrial outer membrane enzyme glycerol-3-phosphate acyltransferase esterifies an acyl-group to the sn-1 position of sn-glycerol 3-phosphate to form 1-acyl-sn-glycerol 3-phosphate (lysophosphatidic acid or LPA). Third, the enzyme 1-acyl-sn-glycerol-3-phosphate acyltransferase converts LPA into phosphatidic acid (PA or 1,2-diacyl-sn-glycerol 3-phosphate) by esterifying an acyl-group to the sn-2 position of the glycerol backbone. PA is then transferred to the inner mitochondrial membrane to continue cardiolipin synthesis. Fourth, magnesium-dependent phosphatidate cytidylyltransferase catalyzes the conversion of PA into CDP-diacylglycerol. Fifth, CDP-diacylglycerol--glycerol-3-phosphate 3-phosphatidyltransferase synthesizes phosphatidylglycerophosphate (PGP). Sixth, phosphatidylglycerophosphatase and protein-tyrosine phosphatase dephosphorylates PGP to form phosphatidylglycerol (PG). Last, cardiolipin synthase catalyzes the synthesis of cardiolipin by transferring a phosphatidyl group from a second CDP-diacylglycerol to PG. It requires a divalent metal cation cofactor.

Proteins
Phosphatidate cytidylyltransferase (CdsA-RA, B6IDT4); BcDNA.GH07066 (mino, Q9Y137); 1-acyl-sn-glycerol-3-phosphate acyltransferase (Agpat1, Q9VYJ4); Glycerol-3-phosphate dehydrogenase [NAD(+)], cytoplasmic (Gpdh, Q9VML0); CDP-diacylglycerol--glycerol-3-phosphate 3-phosphatidyltransferase (PL D, Q9VE36); Phosphatidylglycerophosphatase and protein-tyrosine phosphatase 1 (PTPMT1, Q9VCI6); Probable cardiolipin synthase (CMP-forming) (CLS, Q9VBN4)

Metabolites
CDP-DG(14:0/14:0); CDP-DG(18:3(9Z,12Z,15Z)/20:0); CL(14:0/14:0/18:3(9Z,12Z,15Z)/20:0); Coenzyme A; Cytidine monophosphate; Cytidine triphosphate; Dihydroxyacetone phosphate; Glycerol 3-phosphate; Hydrogen Ion; LPA(14:0/0:0); NAD; NADH; PA(14:0/14:0); PG(14:0/14:0); PGP(14:0/14:0); Phosphate; Pyrophosphate; Tetradecanoyl-CoA; Water

Reactions and transport
1. NADH + Dihydroxyacetone phosphate + Hydrogen Ion => NAD + Glycerol 3-phosphate; catalyst: Glycerol-3-phosphate dehydrogenase [NAD(+)], cytoplasmic (Gpdh)
2. Tetradecanoyl-CoA + Glycerol 3-phosphate => Coenzyme A + LPA(14:0/0:0); catalyst: BcDNA.GH07066 (mino)
3. LPA(14:0/0:0) + Tetradecanoyl-CoA => Coenzyme A + PA(14:0/14:0); catalyst: 1-acyl-sn-glycerol-3-phosphate acyltransferase (Agpat1)
4. Transport: PA(14:0/14:0) [Mitochondrial Outer Membrane] => PA(14:0/14:0) [Mitochondrial Inner Membrane]
5. PA(14:0/14:0) + Cytidine triphosphate => CDP-DG(14:0/14:0) + Pyrophosphate; catalyst: Phosphatidate cytidylyltransferase (CdsA-RA); EC 2.7.7.41
6. CDP-DG(14:0/14:0) + Glycerol 3-phosphate => Cytidine monophosphate + PGP(14:0/14:0); catalyst: CDP-diacylglycerol--glycerol-3-phosphate 3-phosphatidyltransferase (PL D); EC 2.7.8.5
7. Water + PGP(14:0/14:0) => PG(14:0/14:0) + Phosphate; catalyst: Phosphatidylglycerophosphatase and protein-tyrosine phosphatase 1 (PTPMT1)
8. CDP-DG(18:3(9Z,12Z,15Z)/20:0) + PG(14:0/14:0) => Cytidine monophosphate + CL(14:0/14:0/18:3(9Z,12Z,15Z)/20:0); catalyst: Probable cardiolipin synthase (CMP-forming) (CLS)

Linked pathways
Glycolysis via Dihydroxyacetone phosphate